MetaCyc:L-arginine biosynthesis II (acetyl cycle) in an organism or community that the file does not name
Subsystem of Model Exported from COBRA Toolbox (emilpaulitz/PCM), a genome-scale metabolic model of an organism or community that the file does not name. It holds 10 reactions and 13 genes.

1. 2-(Nomega-L-arginino)succinate arginine-lyase (fumarate-forming) (R01086), EC 4.3.2.1
   N-(L-Arginino)succinate ⇌ L-Arginine + 2 H+, proton + Fumarate  (chloroplast)
   Genes: ATIshikawa_5G19110

2. N2-Acetyl-L-ornithine:L-glutamate N-acetyltransferase (R02282), EC 2.3.1.35
   Glutamate + H+, proton + N-Acetylornithine → L-Ornithine + N-Acetyl-L-glutamate  (chloroplast)
   Genes: ATIshikawa_2G36690

3. Carbamoyl-phosphate:L-ornithine carbamoyltransferase (R01398), EC 2.1.3.3
   L-Ornithine + Carbamoyl phosphate ⇌ Orthophosphate + L-Citrulline  (chloroplast)
   Genes: ATIshikawa_1G67580

4. L-Citrulline:L-aspartate ligase (AMP-forming) (R01954), EC 6.3.4.5
   Adenosine 5-triphosphate + Aspartate + L-Citrulline → Diphosphate, Pyrophosphate + Adenosine 5-monophosphate + N-(L-Arginino)succinate  (chloroplast)
   Genes: ATIshikawa_4G32320

5. ATP:N-acetyl-L-glutamate 5-phosphotransferase (R02649), EC 2.7.2.8
   Adenosine 5-triphosphate + H+, proton + N-Acetyl-L-glutamate ⇌ Adenosine 5-diphosphate + N-Acetyl-L-glutamate 5-phosphate  (chloroplast)
   Genes: ATIshikawa_3G52620

6. N-acetyl-L-glutamate-5-semialdehyde:NADP+ 5-oxidoreductase (phosphrylating) (R03443), EC 1.2.1.38
   NADP+ + Orthophosphate + H+, proton + N-Acetyl-L-glutamate 5-semialdehyde ⇌ NADPH + N-Acetyl-L-glutamate 5-phosphate  (chloroplast)
   Genes: ATIshikawa_2G20030

7. acetyl-CoA:L-glutamate N-acetyltransferase (R00259), EC 2.3.1.1
   [FA0705] CoA 2:0 [Acetyl coenzyme A] + Glutamate + H+, proton ⇌ CoA + N-Acetyl-L-glutamate  (chloroplast)
   Genes: At2g22910 or At2g37500 or At4g37670

8. N2-Acetyl-L-ornithine:2-oxoglutarate aminotransferase (R02283), EC 2.6.1.11
   alpha-Ketoglutarate, 2-Oxoglutarate + H+, proton + N-Acetylornithine ⇌ Glutamate + N-Acetyl-L-glutamate 5-semialdehyde  (chloroplast)
   Genes: ATIshikawa_1G72510

9. Gln synthetase (GlnS_h), EC 6.3.1.2
   Adenosine 5-triphosphate + Ammonia + Glutamate → Adenosine 5-diphosphate + Orthophosphate + Glutamine + H+, proton  (chloroplast)
   Genes: ATIshikawa_5G35800

10. CBP synthase (CBPS_h), EC 6.3.5.5
   H2O, water + 2 Adenosine 5-triphosphate + Glutamine + Bicarbonate → 2 Adenosine 5-diphosphate + Orthophosphate + Glutamate + 2 H+, proton + Carbamoyl phosphate  (chloroplast)
   Genes: ATIshikawa_1G36730 and ATIshikawa_3G36680